Glycine, serine, alanine, and threonine metabolism in Lactobacillus salivarius salivarius UCC118
Subsystem of AGORA 1.03 Lactobacillus salivarius salivarius UCC118, a genome-scale metabolic model of Lactobacillus salivarius salivarius UCC118. It holds 11 reactions and 10 genes.

reaction | equation | compartment | EC | gene rule | PMID
L-2-amino-3-oxobutanoate decarboxylation (spontaneous) | L-2-amino-3-oxobutanoic acid + proton => ammonioacetone + carbon dioxide | cytosol | 1.1.1.381 | - | -
aspartate kinase, irreversible | L-aspartate(1-) + ATP => 4-Phospho-L-aspartate + ADP | cytosol | - | 362948.14.peg.1131 | -
aspartate-semialdehyde dehydrogenase | L-Aspartate 4-semialdehyde + Nicotinamide adenine dinucleotide phosphate + hydrogenphosphate <=> 4-Phospho-L-aspartate + proton + Nicotinamide adenine dinucleotide phosphate - reduced | cytosol | 1.2.1.11 | 362948.14.peg.388 | -
homoserine dehydrogenase (NADH) | L-homoserine + Nicotinamide adenine dinucleotide <=> L-Aspartate 4-semialdehyde + proton + Nicotinamide adenine dinucleotide - reduced | cytosol | - | 362948.14.peg.1605 | -
homoserine dehydrogenase (NADPH) | L-homoserine + Nicotinamide adenine dinucleotide phosphate <=> L-Aspartate 4-semialdehyde + proton + Nicotinamide adenine dinucleotide phosphate - reduced | cytosol | 1.1.1.3 | 362948.14.peg.1605 | -
homoserine kinase | ATP + L-homoserine => ADP + proton + O-phosphonato-L-homoserine(2-) | cytosol | 2.7.1.39 | 362948.14.peg.1604 or 362948.14.peg.318 | -
Threonine Synthase | Water + O-phosphonato-L-homoserine(2-) => hydrogenphosphate + L-threonine | cytosol | 4.2.3.1 | 362948.14.peg.1607 | -
3-Phospho-D-glycerateNAD+ 2-oxidoreductase | 3-Phospho-D-glycerate + Nicotinamide adenine dinucleotide <=> 3-phosphonatooxypyruvate(3-) + proton + Nicotinamide adenine dinucleotide - reduced | cytosol | - | 362948.14.peg.1171 or 362948.14.peg.171 | -
Phosphoserine Transaminase | 3-phosphonatooxypyruvate(3-) + L-glutamate(1-) => 2-Oxoglutarate + O-Phospho-L-serine | cytosol | 2.6.1.52 | 362948.14.peg.170 | -
Phosphoserine Phosphatase (L-Serine) | Water + O-Phospho-L-serine => hydrogenphosphate + L-serine | cytosol | 3.1.3.3 | - | -
Glycine Hydroxymethyltransferase, Reversible | L-serine + 5,6,7,8-Tetrahydrofolate <=> Glycine + Water + 5,10-Methylenetetrahydrofolate | cytosol | 2.1.2.1 | 362948.14.peg.953 | -